# Metabolic pathways - Paracoccus albus (part 1 of 7)
KEGG pathway pals01100
Organism: Paracoccus albus (Prokaryotes > Bacteria > Alphaproteobacteria > Paracoccus)
Genes are placed on KEGG's reference pathway by orthology. The organism may not use every step.
Only part of this genome's gene assignments is listed here.
Class: Pathway map

[Fatty acid biosynthesis, elongation (module M00083, complete in this genome)]
(1) Acetyl-[acyl-carrier protein] + Malonyl-[acyl-carrier protein] <=> Acetoacetyl-[acp]. Acetyl-[acyl-carrier protein] + Malonyl-[acyl-carrier protein] <=> Acetoacetyl-[acp] + CO2 + Acyl-carrier protein (R04355, EC 2.3.1.179, 2.3.1.41). Catalysed by 3-oxoacyl-[acyl-carrier-protein] synthase I: fabB (PAF20_11385); 3-oxoacyl-[acyl-carrier-protein] synthase II: fabF (PAF20_08050).
(2) Acetoacetyl-[acp] <=> (3R)-3-Hydroxybutanoyl-[acyl-carrier protein]. (3R)-3-Hydroxybutanoyl-[acyl-carrier protein] + NADP+ <=> Acetoacetyl-[acp] + NADPH + H+ (R04533, EC 1.1.1.100). Catalysed by 3-oxoacyl-[acyl-carrier protein] reductase: fabG (PAF20_03795), PAF20_14910, PAF20_17550, fabG (PAF20_17575).
(3) (3R)-3-Hydroxybutanoyl-[acyl-carrier protein] <=> But-2-enoyl-[acyl-carrier protein]. (3R)-3-Hydroxybutanoyl-[acyl-carrier protein] <=> But-2-enoyl-[acyl-carrier protein] + H2O (R04428, EC 4.2.1.59). Catalysed by 3-hydroxyacyl-[acyl-carrier protein] dehydratase / trans-2-decenoyl-[acyl-carrier protein] isomerase: fabA (PAF20_11380); 3-hydroxyacyl-[acyl-carrier-protein] dehydratase: fabZ (PAF20_05085).
(4) But-2-enoyl-[acyl-carrier protein] <=> Butyryl-[acp]. Butyryl-[acp] + NAD+ <=> But-2-enoyl-[acyl-carrier protein] + NADH + H+ (R04429, EC 1.3.1.9). Catalysed by enoyl-[acyl-carrier protein] reductase I: fabI (PAF20_09365), PAF20_11390. Alternatively: Butyryl-[acp] + NADP+ <=> But-2-enoyl-[acyl-carrier protein] + NADPH + H+ (R04430, EC 1.3.1.10). Catalysed by enoyl-[acyl-carrier protein] reductase I: fabI, PAF20_11390.
(5) Butyryl-[acp] + Malonyl-[acyl-carrier protein] <=> 3-Oxohexanoyl-[acp]. Butyryl-[acp] + Malonyl-[acyl-carrier protein] <=> 3-Oxohexanoyl-[acp] + CO2 + Acyl-carrier protein (R04952, EC 2.3.1.179, 2.3.1.41). Catalysed by 3-oxoacyl-[acyl-carrier-protein] synthase I: fabB; 3-oxoacyl-[acyl-carrier-protein] synthase II: fabF.
(6) 3-Oxohexanoyl-[acp] <=> (3R)-3-Hydroxyhexanoyl-[acyl-carrier protein]. (3R)-3-Hydroxyhexanoyl-[acyl-carrier protein] + NADP+ <=> 3-Oxohexanoyl-[acp] + NADPH + H+ (R04953, EC 1.1.1.100). Catalysed by 3-oxoacyl-[acyl-carrier protein] reductase: fabG, PAF20_14910, PAF20_17550.
(7) (3R)-3-Hydroxyhexanoyl-[acyl-carrier protein] <=> trans-Hex-2-enoyl-[acp]. (3R)-3-Hydroxyhexanoyl-[acyl-carrier protein] <=> trans-Hex-2-enoyl-[acp] + H2O (R04954, EC 4.2.1.59). Catalysed by 3-hydroxyacyl-[acyl-carrier protein] dehydratase / trans-2-decenoyl-[acyl-carrier protein] isomerase: fabA; 3-hydroxyacyl-[acyl-carrier-protein] dehydratase: fabZ.
(8) trans-Hex-2-enoyl-[acp] <=> Hexanoyl-[acp]. Hexanoyl-[acp] + NAD+ <=> trans-Hex-2-enoyl-[acp] + NADH + H+ (R04955, EC 1.3.1.9). Catalysed by enoyl-[acyl-carrier protein] reductase I: fabI, PAF20_11390. Alternatively: Hexanoyl-[acp] + NADP+ <=> trans-Hex-2-enoyl-[acp] + NADPH + H+ (R04956, EC 1.3.1.10). Catalysed by enoyl-[acyl-carrier protein] reductase I: fabI, PAF20_11390.
(9) Hexanoyl-[acp] + Malonyl-[acyl-carrier protein] <=> 3-Oxooctanoyl-[acp]. Hexanoyl-[acp] + Malonyl-[acyl-carrier protein] <=> 3-Oxooctanoyl-[acp] + CO2 + Acyl-carrier protein (R04957, EC 2.3.1.179, 2.3.1.41). Catalysed by 3-oxoacyl-[acyl-carrier-protein] synthase I: fabB; 3-oxoacyl-[acyl-carrier-protein] synthase II: fabF.
(10) 3-Oxooctanoyl-[acp] <=> (3R)-3-Hydroxyoctanoyl-[acyl-carrier protein]. (3R)-3-Hydroxyoctanoyl-[acyl-carrier protein] + NADP+ <=> 3-Oxooctanoyl-[acp] + NADPH + H+ (R04536, EC 1.1.1.100). Catalysed by 3-oxoacyl-[acyl-carrier protein] reductase: fabG, PAF20_14910, PAF20_17550.
(11) (3R)-3-Hydroxyoctanoyl-[acyl-carrier protein] <=> trans-Oct-2-enoyl-[acp]. (3R)-3-Hydroxyoctanoyl-[acyl-carrier protein] <=> trans-Oct-2-enoyl-[acp] + H2O (R04537, EC 4.2.1.59). Catalysed by 3-hydroxyacyl-[acyl-carrier protein] dehydratase / trans-2-decenoyl-[acyl-carrier protein] isomerase: fabA; 3-hydroxyacyl-[acyl-carrier-protein] dehydratase: fabZ.
(12) trans-Oct-2-enoyl-[acp] <=> Octanoyl-[acp]. Octanoyl-[acp] + NAD+ <=> trans-Oct-2-enoyl-[acp] + NADH + H+ (R04958, EC 1.3.1.9). Catalysed by enoyl-[acyl-carrier protein] reductase I: fabI, PAF20_11390. Alternatively: Octanoyl-[acp] + NADP+ <=> trans-Oct-2-enoyl-[acp] + NADPH + H+ (R04959, EC 1.3.1.10). Catalysed by enoyl-[acyl-carrier protein] reductase I: fabI, PAF20_11390.
(13) Octanoyl-[acp] + Malonyl-[acyl-carrier protein] <=> 3-Oxodecanoyl-[acp]. Octanoyl-[acp] + Malonyl-[acyl-carrier protein] <=> 3-Oxodecanoyl-[acp] + CO2 + Acyl-carrier protein (R04960, EC 2.3.1.179, 2.3.1.41). Catalysed by 3-oxoacyl-[acyl-carrier-protein] synthase I: fabB; 3-oxoacyl-[acyl-carrier-protein] synthase II: fabF.
(14) 3-Oxodecanoyl-[acp] <=> (3R)-3-Hydroxydecanoyl-[acyl-carrier protein]. (3R)-3-Hydroxydecanoyl-[acyl-carrier protein] + NADP+ <=> 3-Oxodecanoyl-[acp] + NADPH (R04534, EC 1.1.1.100). Catalysed by 3-oxoacyl-[acyl-carrier protein] reductase: fabG, PAF20_14910, PAF20_17550.
(15) (3R)-3-Hydroxydecanoyl-[acyl-carrier protein] <=> trans-Dec-2-enoyl-[acp]. (3R)-3-Hydroxydecanoyl-[acyl-carrier protein] <=> trans-Dec-2-enoyl-[acp] + H2O (R04535, EC 4.2.1.59). Catalysed by 3-hydroxyacyl-[acyl-carrier protein] dehydratase / trans-2-decenoyl-[acyl-carrier protein] isomerase: fabA; 3-hydroxyacyl-[acyl-carrier-protein] dehydratase: fabZ.
(16) trans-Dec-2-enoyl-[acp] <=> Decanoyl-[acp]. Decanoyl-[acp] + NAD+ <=> trans-Dec-2-enoyl-[acp] + NADH + H+ (R04961, EC 1.3.1.9). Catalysed by enoyl-[acyl-carrier protein] reductase I: fabI, PAF20_11390. Alternatively: Decanoyl-[acp] + NADP+ <=> trans-Dec-2-enoyl-[acp] + NADPH + H+ (R04962, EC 1.3.1.10). Catalysed by enoyl-[acyl-carrier protein] reductase I: fabI, PAF20_11390.
(17) Decanoyl-[acp] + Malonyl-[acyl-carrier protein] <=> 3-Oxododecanoyl-[acp]. Decanoyl-[acp] + Malonyl-[acyl-carrier protein] <=> 3-Oxododecanoyl-[acp] + CO2 + Acyl-carrier protein (R04963, EC 2.3.1.179, 2.3.1.41). Catalysed by 3-oxoacyl-[acyl-carrier-protein] synthase I: fabB; 3-oxoacyl-[acyl-carrier-protein] synthase II: fabF.
(18) 3-Oxododecanoyl-[acp] <=> (3R)-3-Hydroxydodecanoyl-[acyl-carrier protein]. (3R)-3-Hydroxydodecanoyl-[acyl-carrier protein] + NADP+ <=> 3-Oxododecanoyl-[acp] + NADPH + H+ (R04964, EC 1.1.1.100). Catalysed by 3-oxoacyl-[acyl-carrier protein] reductase: fabG, PAF20_14910, PAF20_17550.
(19) (3R)-3-Hydroxydodecanoyl-[acyl-carrier protein] <=> trans-Dodec-2-enoyl-[acp]. (3R)-3-Hydroxydodecanoyl-[acyl-carrier protein] <=> trans-Dodec-2-enoyl-[acp] + H2O (R04965, EC 4.2.1.59). Catalysed by 3-hydroxyacyl-[acyl-carrier protein] dehydratase / trans-2-decenoyl-[acyl-carrier protein] isomerase: fabA; 3-hydroxyacyl-[acyl-carrier-protein] dehydratase: fabZ.
(20) trans-Dodec-2-enoyl-[acp] <=> Dodecanoyl-[acyl-carrier protein]. Dodecanoyl-[acyl-carrier protein] + NAD+ <=> trans-Dodec-2-enoyl-[acp] + NADH + H+ (R04724, EC 1.3.1.9). Catalysed by enoyl-[acyl-carrier protein] reductase I: fabI, PAF20_11390. Alternatively: Dodecanoyl-[acyl-carrier protein] + NADP+ <=> trans-Dodec-2-enoyl-[acp] + NADPH + H+ (R04725, EC 1.3.1.10). Catalysed by enoyl-[acyl-carrier protein] reductase I: fabI, PAF20_11390.
(21) Dodecanoyl-[acyl-carrier protein] + Malonyl-[acyl-carrier protein] <=> 3-Oxotetradecanoyl-[acp]. Dodecanoyl-[acyl-carrier protein] + Malonyl-[acyl-carrier protein] <=> 3-Oxotetradecanoyl-[acp] + CO2 + Acyl-carrier protein (R04726, EC 2.3.1.179, 2.3.1.41). Catalysed by 3-oxoacyl-[acyl-carrier-protein] synthase I: fabB; 3-oxoacyl-[acyl-carrier-protein] synthase II: fabF.
(22) 3-Oxotetradecanoyl-[acp] <=> (3R)-3-Hydroxytetradecanoyl-[acyl-carrier protein]. (3R)-3-Hydroxytetradecanoyl-[acyl-carrier protein] + NADP+ <=> 3-Oxotetradecanoyl-[acp] + NADPH + H+ (R04566, EC 1.1.1.100). Catalysed by 3-oxoacyl-[acyl-carrier protein] reductase: fabG, PAF20_14910, PAF20_17550.
(23) (3R)-3-Hydroxytetradecanoyl-[acyl-carrier protein] <=> trans-Tetradec-2-enoyl-[acp]. (3R)-3-Hydroxytetradecanoyl-[acyl-carrier protein] <=> trans-Tetradec-2-enoyl-[acp] + H2O (R04568, EC 4.2.1.59). Catalysed by 3-hydroxyacyl-[acyl-carrier protein] dehydratase / trans-2-decenoyl-[acyl-carrier protein] isomerase: fabA; 3-hydroxyacyl-[acyl-carrier-protein] dehydratase: fabZ.
(24) trans-Tetradec-2-enoyl-[acp] <=> Tetradecanoyl-[acp]. Tetradecanoyl-[acp] + NAD+ <=> trans-Tetradec-2-enoyl-[acp] + NADH + H+ (R04966, EC 1.3.1.9). Catalysed by enoyl-[acyl-carrier protein] reductase I: fabI, PAF20_11390. Alternatively: Tetradecanoyl-[acp] + NADP+ <=> trans-Tetradec-2-enoyl-[acp] + NADPH + H+ (R04967, EC 1.3.1.10). Catalysed by enoyl-[acyl-carrier protein] reductase I: fabI, PAF20_11390.
(25) Tetradecanoyl-[acp] + Malonyl-[acyl-carrier protein] <=> 3-Oxohexadecanoyl-[acp]. Tetradecanoyl-[acp] + Malonyl-[acyl-carrier protein] <=> 3-Oxohexadecanoyl-[acp] + CO2 + Acyl-carrier protein (R04968, EC 2.3.1.179, 2.3.1.41). Catalysed by 3-oxoacyl-[acyl-carrier-protein] synthase I: fabB; 3-oxoacyl-[acyl-carrier-protein] synthase II: fabF.
(26) 3-Oxohexadecanoyl-[acp] <=> (3R)-3-Hydroxypalmitoyl-[acyl-carrier protein]. (3R)-3-Hydroxypalmitoyl-[acyl-carrier protein] + NADP+ <=> 3-Oxohexadecanoyl-[acp] + NADPH + H+ (R04543, EC 1.1.1.100). Catalysed by 3-oxoacyl-[acyl-carrier protein] reductase: fabG, PAF20_14910, PAF20_17550.
(27) (3R)-3-Hydroxypalmitoyl-[acyl-carrier protein] <=> trans-Hexadec-2-enoyl-[acp]. (3R)-3-Hydroxypalmitoyl-[acyl-carrier protein] <=> trans-Hexadec-2-enoyl-[acp] + H2O (R04544, EC 4.2.1.59). Catalysed by 3-hydroxyacyl-[acyl-carrier protein] dehydratase / trans-2-decenoyl-[acyl-carrier protein] isomerase: fabA; 3-hydroxyacyl-[acyl-carrier-protein] dehydratase: fabZ.
(28) trans-Hexadec-2-enoyl-[acp] <=> Hexadecanoyl-[acp]. Hexadecanoyl-[acp] + NAD+ <=> trans-Hexadec-2-enoyl-[acp] + NADH + H+ (R04969, EC 1.3.1.9). Catalysed by enoyl-[acyl-carrier protein] reductase I: fabI, PAF20_11390. Alternatively: Hexadecanoyl-[acp] + NADP+ <=> trans-Hexadec-2-enoyl-[acp] + NADPH + H+ (R04970, EC 1.3.1.10). Catalysed by enoyl-[acyl-carrier protein] reductase I: fabI, PAF20_11390.

[beta-Oxidation (module M00087, complete in this genome)]
(1) Palmitoyl-CoA <=> trans-Hexadec-2-enoyl-CoA. Palmitoyl-CoA + FAD <=> trans-Hexadec-2-enoyl-CoA + FADH2 (R01279, EC 1.3.8.7). Catalysed by acyl-CoA dehydrogenase: PAF20_08600.
(2) trans-Hexadec-2-enoyl-CoA <=> (S)-3-Hydroxyhexadecanoyl-CoA. (S)-3-Hydroxyhexadecanoyl-CoA <=> trans-Hexadec-2-enoyl-CoA + H2O (R04738, EC 4.2.1.17). Catalysed by 3-hydroxyacyl-CoA dehydrogenase / enoyl-CoA hydratase / 3-hydroxybutyryl-CoA epimerase: PAF20_09575.
(3) (S)-3-Hydroxyhexadecanoyl-CoA <=> 3-Oxopalmitoyl-CoA. (S)-3-Hydroxyhexadecanoyl-CoA + NAD+ <=> 3-Oxopalmitoyl-CoA + NADH + H+ (R04737, EC 1.1.1.35). Catalysed by 3-hydroxyacyl-CoA dehydrogenase / enoyl-CoA hydratase / 3-hydroxybutyryl-CoA epimerase: PAF20_09575; 3-hydroxyacyl-CoA dehydrogenase: PAF20_10555, PAF20_13155, PAF20_14155.
(4) 3-Oxopalmitoyl-CoA <=> Tetradecanoyl-CoA + Acetyl-CoA. Tetradecanoyl-CoA + Acetyl-CoA <=> CoA + 3-Oxopalmitoyl-CoA (R03991, EC 2.3.1.16). Catalysed by acetyl-CoA acyltransferase: PAF20_13160.
(5) Tetradecanoyl-CoA <=> trans-Tetradec-2-enoyl-CoA. Tetradecanoyl-CoA + FAD <=> trans-Tetradec-2-enoyl-CoA + FADH2 (R03990, EC 1.3.8.7). Catalysed by acyl-CoA dehydrogenase: PAF20_08600.
(6) trans-Tetradec-2-enoyl-CoA <=> (S)-3-Hydroxytetradecanoyl-CoA. (S)-3-Hydroxytetradecanoyl-CoA <=> trans-Tetradec-2-enoyl-CoA + H2O (R04740, EC 4.2.1.17). Catalysed by 3-hydroxyacyl-CoA dehydrogenase / enoyl-CoA hydratase / 3-hydroxybutyryl-CoA epimerase: PAF20_09575.
(7) (S)-3-Hydroxytetradecanoyl-CoA <=> 3-Oxotetradecanoyl-CoA. (S)-3-Hydroxytetradecanoyl-CoA + NAD+ <=> 3-Oxotetradecanoyl-CoA + NADH (R04739, EC 1.1.1.35). Catalysed by 3-hydroxyacyl-CoA dehydrogenase / enoyl-CoA hydratase / 3-hydroxybutyryl-CoA epimerase: PAF20_09575; 3-hydroxyacyl-CoA dehydrogenase: PAF20_10555, PAF20_13155, PAF20_14155.
(8) 3-Oxotetradecanoyl-CoA <=> Lauroyl-CoA + Acetyl-CoA. Lauroyl-CoA + Acetyl-CoA <=> CoA + 3-Oxotetradecanoyl-CoA (R03858, EC 2.3.1.16). Catalysed by acetyl-CoA acyltransferase: PAF20_13160.
(9) Lauroyl-CoA <=> 2-trans-Dodecenoyl-CoA. Lauroyl-CoA + FAD <=> 2-trans-Dodecenoyl-CoA + FADH2 (R03857, EC 1.3.8.7). Catalysed by acyl-CoA dehydrogenase: PAF20_08600.
(10) 2-trans-Dodecenoyl-CoA <=> (S)-3-Hydroxydodecanoyl-CoA. (S)-3-Hydroxydodecanoyl-CoA <=> 2-trans-Dodecenoyl-CoA + H2O (R04170, EC 4.2.1.17). Catalysed by 3-hydroxyacyl-CoA dehydrogenase / enoyl-CoA hydratase / 3-hydroxybutyryl-CoA epimerase: PAF20_09575.
(11) (S)-3-Hydroxydodecanoyl-CoA <=> 3-Oxododecanoyl-CoA. (S)-3-Hydroxydodecanoyl-CoA + NAD+ <=> 3-Oxododecanoyl-CoA + NADH + H+ (R04741, EC 1.1.1.35). Catalysed by 3-hydroxyacyl-CoA dehydrogenase / enoyl-CoA hydratase / 3-hydroxybutyryl-CoA epimerase: PAF20_09575; 3-hydroxyacyl-CoA dehydrogenase: PAF20_10555, PAF20_13155, PAF20_14155.
(12) 3-Oxododecanoyl-CoA <=> Decanoyl-CoA + Acetyl-CoA. Decanoyl-CoA + Acetyl-CoA <=> CoA + 3-Oxododecanoyl-CoA (R04742, EC 2.3.1.16). Catalysed by acetyl-CoA acyltransferase: PAF20_13160.
(13) Decanoyl-CoA <=> trans-Dec-2-enoyl-CoA. Decanoyl-CoA + FAD <=> trans-Dec-2-enoyl-CoA + FADH2 (R04754, EC 1.3.8.7). Catalysed by acyl-CoA dehydrogenase: PAF20_08600.
(14) trans-Dec-2-enoyl-CoA <=> (S)-Hydroxydecanoyl-CoA. (S)-Hydroxydecanoyl-CoA <=> trans-Dec-2-enoyl-CoA + H2O (R04744, EC 4.2.1.17). Catalysed by 3-hydroxyacyl-CoA dehydrogenase / enoyl-CoA hydratase / 3-hydroxybutyryl-CoA epimerase: PAF20_09575.
(15) (S)-Hydroxydecanoyl-CoA <=> 3-Oxodecanoyl-CoA. (S)-Hydroxydecanoyl-CoA + NAD+ <=> 3-Oxodecanoyl-CoA + NADH + H+ (R04743, EC 1.1.1.35). Catalysed by 3-hydroxyacyl-CoA dehydrogenase: PAF20_10555, PAF20_13155, PAF20_14155.
(16) 3-Oxodecanoyl-CoA <=> Octanoyl-CoA + Acetyl-CoA. Octanoyl-CoA + Acetyl-CoA <=> CoA + 3-Oxodecanoyl-CoA (R03778, EC 2.3.1.16). Catalysed by acetyl-CoA acyltransferase: PAF20_13160.
(17) Octanoyl-CoA <=> trans-Oct-2-enoyl-CoA. Octanoyl-CoA + FAD <=> trans-Oct-2-enoyl-CoA + FADH2 (R03777, EC 1.3.8.7). Catalysed by acyl-CoA dehydrogenase: PAF20_08600.
(18) trans-Oct-2-enoyl-CoA <=> (S)-3-Hydroxyoctanoyl-CoA. (S)-3-Hydroxyoctanoyl-CoA <=> trans-Oct-2-enoyl-CoA + H2O (R04746, EC 4.2.1.17). Catalysed by 3-hydroxyacyl-CoA dehydrogenase / enoyl-CoA hydratase / 3-hydroxybutyryl-CoA epimerase: PAF20_09575.
(19) (S)-3-Hydroxyoctanoyl-CoA <=> 3-Oxooctanoyl-CoA. (S)-3-Hydroxyoctanoyl-CoA + NAD+ <=> 3-Oxooctanoyl-CoA + NADH + H+ (R04745, EC 1.1.1.35). Catalysed by 3-hydroxyacyl-CoA dehydrogenase / enoyl-CoA hydratase / 3-hydroxybutyryl-CoA epimerase: PAF20_09575; 3-hydroxyacyl-CoA dehydrogenase: PAF20_10555, PAF20_13155, PAF20_14155.
(20) 3-Oxooctanoyl-CoA <=> Hexanoyl-CoA + Acetyl-CoA. Hexanoyl-CoA + Acetyl-CoA <=> CoA + 3-Oxooctanoyl-CoA (R04747, EC 2.3.1.16). Catalysed by acetyl-CoA acyltransferase: PAF20_13160.
(21) Hexanoyl-CoA <=> trans-Hex-2-enoyl-CoA. Hexanoyl-CoA + FAD <=> trans-Hex-2-enoyl-CoA + FADH2 (R04751, EC 1.3.8.7). Catalysed by acyl-CoA dehydrogenase: PAF20_08600.
(22) trans-Hex-2-enoyl-CoA <=> (S)-Hydroxyhexanoyl-CoA. (S)-Hydroxyhexanoyl-CoA <=> trans-Hex-2-enoyl-CoA + H2O (R04749, EC 4.2.1.17). Catalysed by 3-hydroxyacyl-CoA dehydrogenase / enoyl-CoA hydratase / 3-hydroxybutyryl-CoA epimerase: PAF20_09575.
(23) (S)-Hydroxyhexanoyl-CoA <=> 3-Oxohexanoyl-CoA. (S)-Hydroxyhexanoyl-CoA + NAD+ <=> 3-Oxohexanoyl-CoA + NADH + H+ (R04748, EC 1.1.1.35). Catalysed by 3-hydroxyacyl-CoA dehydrogenase / enoyl-CoA hydratase / 3-hydroxybutyryl-CoA epimerase: PAF20_09575; 3-hydroxyacyl-CoA dehydrogenase: PAF20_10555, PAF20_13155, PAF20_14155.
(24) 3-Oxohexanoyl-CoA <=> Butanoyl-CoA + Acetyl-CoA. Acetyl-CoA + Butanoyl-CoA <=> CoA + 3-Oxohexanoyl-CoA (R01177, EC 2.3.1.16, 2.3.1.9). Catalysed by acetyl-CoA C-acetyltransferase: PAF20_00945, PAF20_09565, PAF20_11175, PAF20_13160, PAF20_15860.
(25) Butanoyl-CoA <=> Crotonoyl-CoA. Butanoyl-CoA + FAD <=> FADH2 + Crotonoyl-CoA (R01175, EC 1.3.8.7). Catalysed by acyl-CoA dehydrogenase: PAF20_08600.
(26) Crotonoyl-CoA <=> (S)-3-Hydroxybutanoyl-CoA. (S)-3-Hydroxybutanoyl-CoA <=> Crotonoyl-CoA + H2O (R03026, EC 4.2.1.150, 4.2.1.17). Catalysed by short-chain-enoyl-CoA hydratase: PAF20_07505, PAF20_16690; 3-hydroxyacyl-CoA dehydrogenase / enoyl-CoA hydratase / 3-hydroxybutyryl-CoA epimerase: PAF20_09575.
(27) (S)-3-Hydroxybutanoyl-CoA <=> Acetoacetyl-CoA. (S)-3-Hydroxybutanoyl-CoA + NAD+ <=> Acetoacetyl-CoA + NADH + H+ (R01975, EC 1.1.1.35). Catalysed by 3-hydroxyacyl-CoA dehydrogenase / enoyl-CoA hydratase / 3-hydroxybutyryl-CoA epimerase: PAF20_09575; 3-hydroxyacyl-CoA dehydrogenase: PAF20_10555, PAF20_13155, PAF20_14155.
(28) Acetoacetyl-CoA <=> Acetyl-CoA. 2 Acetyl-CoA <=> CoA + Acetoacetyl-CoA (R00238, EC 2.3.1.16, 2.3.1.9). Catalysed by acetyl-CoA C-acetyltransferase: PAF20_00945, PAF20_09565, PAF20_11175, PAF20_13160, PAF20_15860.

[Pentose phosphate pathway (Pentose phosphate cycle) (module M00004, complete in this genome)]
(1) beta-D-Glucose 6-phosphate <=> D-Glucono-1,5-lactone 6-phosphate. beta-D-Glucose 6-phosphate + NADP+ <=> D-Glucono-1,5-lactone 6-phosphate + NADPH + H+ (R02736, EC 1.1.1.363, 1.1.1.49). Catalysed by glucose-6-phosphate 1-dehydrogenase: zwf (PAF20_11155). Alternatively: beta-D-Glucose 6-phosphate + NAD+ <=> D-Glucono-1,5-lactone 6-phosphate + NADH + H+ (R10907, EC 1.1.1.363). Catalysed by glucose-6-phosphate 1-dehydrogenase: zwf.
(2) D-Glucono-1,5-lactone 6-phosphate <=> 6-Phospho-D-gluconate. D-Glucono-1,5-lactone 6-phosphate + H2O <=> 6-Phospho-D-gluconate (R02035, EC 3.1.1.31). Catalysed by 6-phosphogluconolactonase: pgl (PAF20_11150).
(3) 6-Phospho-D-gluconate <=> D-Ribulose 5-phosphate. 6-Phospho-D-gluconate + NADP+ <=> D-Ribulose 5-phosphate + CO2 + NADPH + H+ (R01528, EC 1.1.1.44). Catalysed by 6-phosphogluconate dehydrogenase: gndA (PAF20_05415). Alternatively: 6-Phospho-D-gluconate + NAD+ <=> D-Ribulose 5-phosphate + CO2 + NADH + H+ (R10221, EC 1.1.1.343). Catalysed by 6-phosphogluconate dehydrogenase: gndA.
(4) D-Ribulose 5-phosphate <=> D-Xylulose 5-phosphate (R01529, EC 5.1.3.1). Catalysed by ribulose-phosphate 3-epimerase: rpe (PAF20_13675).
(5) From the product of step 3: D-Ribulose 5-phosphate <=> D-Ribose 5-phosphate. D-Ribose 5-phosphate <=> D-Ribulose 5-phosphate (R01056, EC 5.3.1.6). Catalysed by ribose 5-phosphate isomerase A: rpiA (PAF20_04420).
(6) D-Ribose 5-phosphate + D-Xylulose 5-phosphate <=> Sedoheptulose 7-phosphate + D-Glyceraldehyde 3-phosphate. Sedoheptulose 7-phosphate + D-Glyceraldehyde 3-phosphate <=> D-Ribose 5-phosphate + D-Xylulose 5-phosphate (R01641, EC 2.2.1.1). Catalysed by transketolase: tkt (PAF20_08825), PAF20_17620, PAF20_17625.
(7) Sedoheptulose 7-phosphate + D-Glyceraldehyde 3-phosphate <=> D-Erythrose 4-phosphate + D-Fructose 6-phosphate (R08575, EC 2.2.1.2). Catalysed by transaldolase: fsa (PAF20_09320).
(8) D-Erythrose 4-phosphate + D-Xylulose 5-phosphate <=> D-Fructose 6-phosphate + D-Glyceraldehyde 3-phosphate. D-Fructose 6-phosphate + D-Glyceraldehyde 3-phosphate <=> D-Erythrose 4-phosphate + D-Xylulose 5-phosphate (R01067, EC 2.2.1.1). Catalysed by transketolase: tkt, PAF20_17620, PAF20_17625.
(9) D-Fructose 6-phosphate <=> alpha-D-Glucose 6-phosphate. alpha-D-Glucose 6-phosphate <=> D-Fructose 6-phosphate (R13199, EC 5.3.1.9). Catalysed by glucose-6-phosphate isomerase: pgi (PAF20_11145); glucose-6-phosphate isomerase, archaeal: PAF20_06860.
(10) alpha-D-Glucose 6-phosphate <=> beta-D-Glucose 6-phosphate (R02739, EC 5.3.1.9). Catalysed by glucose-6-phosphate isomerase: pgi; glucose-6-phosphate isomerase, archaeal: PAF20_06860.

[Citrate cycle (TCA cycle, Krebs cycle) (module M00009, complete in this genome)]
(1) Acetyl-CoA + Oxaloacetate <=> Citrate. Citrate + CoA <=> Acetyl-CoA + H2O + Oxaloacetate (R00351, EC 2.3.3.1, 2.3.3.5). Catalysed by citrate synthase: gltA (PAF20_10445); 2-methylcitrate synthase: prpC (PAF20_13385).
(2) Citrate <=> Isocitrate. Citrate <=> cis-Aconitate + H2O (R01325, EC 4.2.1.3). Catalysed by aconitate hydratase 2 / 2-methylisocitrate dehydratase: PAF20_14400; aconitate hydratase A / 2-methylisocitrate dehydratase: acnA (PAF20_02120). Then: Isocitrate <=> cis-Aconitate + H2O (R01900, EC 4.2.1.3). Catalysed by aconitate hydratase 2 / 2-methylisocitrate dehydratase: PAF20_14400; aconitate hydratase A / 2-methylisocitrate dehydratase: acnA. Alternatively: Citrate <=> Isocitrate (R01324, EC 4.2.1.3). Catalysed by aconitate hydratase 2 / 2-methylisocitrate dehydratase: PAF20_14400; aconitate hydratase A / 2-methylisocitrate dehydratase: acnA.
(3) Isocitrate <=> 2-Oxoglutarate. Isocitrate + NADP+ <=> Oxalosuccinate + NADPH + H+ (R01899, EC 1.1.1.42). Catalysed by isocitrate dehydrogenase: PAF20_09135. Then: Oxalosuccinate <=> 2-Oxoglutarate + CO2 (R00268, EC 1.1.1.42). Catalysed by isocitrate dehydrogenase: PAF20_09135. Alternatively: Isocitrate + NADP+ <=> 2-Oxoglutarate + CO2 + NADPH + H+ (R00267, EC 1.1.1.42). Catalysed by isocitrate dehydrogenase: PAF20_09135.
(4) 2-Oxoglutarate + Enzyme N6-(lipoyl)lysine => [Dihydrolipoyllysine-residue succinyltransferase] S-succinyldihydrolipoyllysine. 2-Oxoglutarate + Thiamin diphosphate <=> 3-Carboxy-1-hydroxypropyl-ThPP + CO2 (R00621, EC 1.2.4.2). Catalysed by 2-oxoglutarate dehydrogenase E1 component: PAF20_03195. Then: 3-Carboxy-1-hydroxypropyl-ThPP + Enzyme N6-(lipoyl)lysine <=> [Dihydrolipoyllysine-residue succinyltransferase] S-succinyldihydrolipoyllysine + Thiamin diphosphate (R03316, EC 1.2.4.2). Catalysed by 2-oxoglutarate dehydrogenase E1 component: PAF20_03195. Alternatively: 2-Oxoglutarate + Enzyme N6-(lipoyl)lysine <=> [Dihydrolipoyllysine-residue succinyltransferase] S-succinyldihydrolipoyllysine + CO2 (R01700, EC 1.2.4.2). Catalysed by 2-oxoglutarate dehydrogenase E1 component: PAF20_03195.
(5) [Dihydrolipoyllysine-residue succinyltransferase] S-succinyldihydrolipoyllysine => Succinyl-CoA + Enzyme N6-(dihydrolipoyl)lysine. Succinyl-CoA + Enzyme N6-(dihydrolipoyl)lysine <=> CoA + [Dihydrolipoyllysine-residue succinyltransferase] S-succinyldihydrolipoyllysine (R02570, EC 2.3.1.61). Catalysed by 2-oxoglutarate dehydrogenase E2 component (dihydrolipoamide succinyltransferase): odhB (PAF20_03190).
(6) Enzyme N6-(dihydrolipoyl)lysine <=> Enzyme N6-(lipoyl)lysine. Enzyme N6-(dihydrolipoyl)lysine + NAD+ <=> Enzyme N6-(lipoyl)lysine + NADH + H+ (R07618, EC 1.8.1.4). Catalysed by dihydrolipoyl dehydrogenase: lpdA (PAF20_07845), lpdA (PAF20_11120).
(7) Succinyl-CoA <=> Succinate. ATP + Succinate + CoA <=> ADP + Orthophosphate + Succinyl-CoA (R00405, EC 6.2.1.5). Catalysed by succinyl-CoA synthetase alpha subunit: sucD (PAF20_03210); succinyl-CoA synthetase beta subunit: sucC (PAF20_03215).
(8) Succinate <=> Fumarate. Quinone + Succinate <=> Hydroquinone + Fumarate (R02164, EC 1.3.5.1). Catalysed by succinate dehydrogenase flavoprotein subunit: sdhA (PAF20_03255); succinate dehydrogenase iron-sulfur subunit: PAF20_03270; succinate dehydrogenase cytochrome b subunit: sdhC (PAF20_03245); succinate dehydrogenase membrane anchor subunit: PAF20_03250.
(9) Fumarate <=> (S)-Malate. (S)-Malate <=> Fumarate + H2O (R01082, EC 4.2.1.2). Catalysed by fumarate hydratase, class II: fumC (PAF20_11765).
(10) (S)-Malate <=> Oxaloacetate. (S)-Malate + NAD+ <=> Oxaloacetate + NADH + H+ (R00342, EC 1.1.1.37). Catalysed by malate dehydrogenase: mdh (PAF20_03225).

[Valine/isoleucine biosynthesis, pyruvate => valine / 2-oxobutanoate => isoleucine (module M00019, complete in this genome)]
(1) Pyruvate <=> (S)-2-Acetolactate. (S)-2-Acetolactate + CO2 <=> 2 Pyruvate (R00226, EC 2.2.1.6). Catalysed by acetolactate synthase I/II/III large subunit: PAF20_02610, PAF20_12275, PAF20_17600; acetolactate synthase I/III small subunit: ilvN (PAF20_12280).
(2) (S)-2-Acetolactate <=> 3-Hydroxy-3-methyl-2-oxobutanoic acid (R05071, EC 1.1.1.86). Catalysed by ketol-acid reductoisomerase: ilvC (PAF20_09290).
(3) 3-Hydroxy-3-methyl-2-oxobutanoic acid => (R)-2,3-Dihydroxy-3-methylbutanoate. (R)-2,3-Dihydroxy-3-methylbutanoate + NADP+ <=> 3-Hydroxy-3-methyl-2-oxobutanoic acid + NADPH + H+ (R04440, EC 1.1.1.86). Catalysed by ketol-acid reductoisomerase: ilvC.
Alternative to steps 2-3: (S)-2-Acetolactate => (R)-2,3-Dihydroxy-3-methylbutanoate. (R)-2,3-Dihydroxy-3-methylbutanoate + NADP+ <=> (S)-2-Acetolactate + NADPH + H+ (R04439, EC 1.1.1.86). Catalysed by ketol-acid reductoisomerase: ilvC.
(4) (R)-2,3-Dihydroxy-3-methylbutanoate <=> 3-Methyl-2-oxobutanoic acid. (R)-2,3-Dihydroxy-3-methylbutanoate <=> 3-Methyl-2-oxobutanoic acid + H2O (R04441, EC 4.2.1.9). Catalysed by dihydroxy-acid dehydratase: ilvD (PAF20_04155).
(5) 3-Methyl-2-oxobutanoic acid <=> L-Valine. L-Valine + 2-Oxoglutarate <=> 3-Methyl-2-oxobutanoic acid + L-Glutamate (R01214, EC 2.6.1.42). Catalysed by branched-chain amino acid aminotransferase: PAF20_04845, PAF20_13780.
(6) New starting compound: 2-Oxobutanoate <=> (S)-2-Aceto-2-hydroxybutanoate. Pyruvate + 2-Oxobutanoate <=> (S)-2-Aceto-2-hydroxybutanoate + CO2 (R08648, EC 2.2.1.6). Catalysed by acetolactate synthase I/II/III large subunit: PAF20_02610, PAF20_12275, PAF20_17600; acetolactate synthase I/III small subunit: ilvN.
(7) (S)-2-Aceto-2-hydroxybutanoate <=> (R)-3-Hydroxy-3-methyl-2-oxopentanoate (R05069, EC 1.1.1.86). Catalysed by ketol-acid reductoisomerase: ilvC.
(8) (R)-3-Hydroxy-3-methyl-2-oxopentanoate => (R)-2,3-Dihydroxy-3-methylpentanoate. (R)-2,3-Dihydroxy-3-methylpentanoate + NADP+ <=> (R)-3-Hydroxy-3-methyl-2-oxopentanoate + NADPH + H+ (R05068, EC 1.1.1.86). Catalysed by ketol-acid reductoisomerase: ilvC.
(9) (R)-2,3-Dihydroxy-3-methylpentanoate <=> (S)-3-Methyl-2-oxopentanoic acid. (R)-2,3-Dihydroxy-3-methylpentanoate <=> (S)-3-Methyl-2-oxopentanoic acid + H2O (R05070, EC 4.2.1.9). Catalysed by dihydroxy-acid dehydratase: ilvD.
(10) (S)-3-Methyl-2-oxopentanoic acid <=> L-Isoleucine. L-Isoleucine + 2-Oxoglutarate <=> (S)-3-Methyl-2-oxopentanoic acid + L-Glutamate (R02199, EC 2.6.1.42). Catalysed by branched-chain amino acid aminotransferase: PAF20_04845, PAF20_13780.

[De novo purine biosynthesis, PRPP + glutamine => IMP (module M00048, complete in this genome)]
(1) 5-Phospho-alpha-D-ribose 1-diphosphate + L-Glutamine <=> 5-Phosphoribosylamine. 5-Phosphoribosylamine + Diphosphate + L-Glutamate <=> L-Glutamine + 5-Phospho-alpha-D-ribose 1-diphosphate + H2O (R01072, EC 2.4.2.14). Catalysed by amidophosphoribosyltransferase: purF (PAF20_12375).
(2) 5-Phosphoribosylamine <=> 5'-Phosphoribosylglycinamide. ATP + 5-Phosphoribosylamine + Glycine <=> ADP + Orthophosphate + 5'-Phosphoribosylglycinamide (R04144, EC 6.3.4.13). Catalysed by phosphoribosylamine---glycine ligase: purD (PAF20_10350).
(3) 5'-Phosphoribosylglycinamide <=> 5'-Phosphoribosyl-N-formylglycinamide. 10-Formyltetrahydrofolate + 5'-Phosphoribosylglycinamide <=> Tetrahydrofolate + 5'-Phosphoribosyl-N-formylglycinamide (R04325, EC 2.1.2.2). Catalysed by phosphoribosylglycinamide formyltransferase 1: purN (PAF20_05290).
(4) 5'-Phosphoribosyl-N-formylglycinamide <=> 2-(Formamido)-N1-(5'-phosphoribosyl)acetamidine. ATP + 5'-Phosphoribosyl-N-formylglycinamide + L-Glutamine + H2O <=> ADP + Orthophosphate + 2-(Formamido)-N1-(5'-phosphoribosyl)acetamidine + L-Glutamate (R04463, EC 6.3.5.3). Catalysed by phosphoribosylformylglycinamidine synthase subunit PurS: purS (PAF20_09235); phosphoribosylformylglycinamidine synthase subunit PurQ / glutaminase: purQ (PAF20_09125); phosphoribosylformylglycinamidine synthase subunit PurL: purL (PAF20_02745).
(5) 2-(Formamido)-N1-(5'-phosphoribosyl)acetamidine <=> Aminoimidazole ribotide. ATP + 2-(Formamido)-N1-(5'-phosphoribosyl)acetamidine <=> ADP + Orthophosphate + Aminoimidazole ribotide (R04208, EC 6.3.3.1). Catalysed by phosphoribosylformylglycinamidine cyclo-ligase: purM (PAF20_05285).
(6) Aminoimidazole ribotide <=> 5-Carboxyamino-1-(5-phospho-D-ribosyl)imidazole. ATP + Aminoimidazole ribotide + HCO3- <=> ADP + Orthophosphate + 5-Carboxyamino-1-(5-phospho-D-ribosyl)imidazole (R07404, EC 6.3.4.18). Catalysed by 5-(carboxyamino)imidazole ribonucleotide synthase: PAF20_11485.
(7) 5-Carboxyamino-1-(5-phospho-D-ribosyl)imidazole <=> 1-(5-Phospho-D-ribosyl)-5-amino-4-imidazolecarboxylate (R07405, EC 5.4.99.18). Catalysed by 5-(carboxyamino)imidazole ribonucleotide mutase: purE (PAF20_11490).
(8) 1-(5-Phospho-D-ribosyl)-5-amino-4-imidazolecarboxylate <=> 1-(5'-Phosphoribosyl)-5-amino-4-(N-succinocarboxamide)-imidazole. ATP + 1-(5-Phospho-D-ribosyl)-5-amino-4-imidazolecarboxylate + L-Aspartate <=> ADP + Orthophosphate + 1-(5'-Phosphoribosyl)-5-amino-4-(N-succinocarboxamide)-imidazole (R04591, EC 6.3.2.6). Catalysed by phosphoribosylaminoimidazole-succinocarboxamide synthase: PAF20_09230.
(9) 1-(5'-Phosphoribosyl)-5-amino-4-(N-succinocarboxamide)-imidazole <=> 1-(5'-Phosphoribosyl)-5-amino-4-imidazolecarboxamide. 1-(5'-Phosphoribosyl)-5-amino-4-(N-succinocarboxamide)-imidazole <=> Fumarate + 1-(5'-Phosphoribosyl)-5-amino-4-imidazolecarboxamide (R04559, EC 4.3.2.2). Catalysed by adenylosuccinate lyase: purB (PAF20_11785).
(10) 1-(5'-Phosphoribosyl)-5-amino-4-imidazolecarboxamide <=> 1-(5'-Phosphoribosyl)-5-formamido-4-imidazolecarboxamide. 10-Formyltetrahydrofolate + 1-(5'-Phosphoribosyl)-5-amino-4-imidazolecarboxamide <=> Tetrahydrofolate + 1-(5'-Phosphoribosyl)-5-formamido-4-imidazolecarboxamide (R04560, EC 2.1.2.3). Catalysed by phosphoribosylaminoimidazolecarboxamide formyltransferase / IMP cyclohydrolase: purH (PAF20_16615).
(11) 1-(5'-Phosphoribosyl)-5-formamido-4-imidazolecarboxamide <=> IMP. IMP + H2O <=> 1-(5'-Phosphoribosyl)-5-formamido-4-imidazolecarboxamide (R01127, EC 3.5.4.10). Catalysed by phosphoribosylaminoimidazolecarboxamide formyltransferase / IMP cyclohydrolase: purH.
